One subsystem of GCA_014931415.1 (dienerlab/2026_strain_course), a genome-scale metabolic model of an organism or community that the file does not name: 100 reactions and 10 genes.

reaction | equation | compartment | EC | gene rule | PMID
Butanoate:CoA ligase (AMP-forming) | ATP + CoA + Butyrate → PPi + H+ + AMP + Butyryl-CoA | cytosol | 6.2.1.2, 6.2.1.3 | CP063121_1_1369 or CP063121_1_1817 | -
Palmitate:CoA ligase (AMP-forming) | ATP + CoA + Palmitate → PPi + H+ + AMP + Palmitoyl-CoA | cytosol | 6.2.1.2, 6.2.1.3 | CP063121_1_1369 or CP063121_1_1817 | -
FACOAL140(ISO) | ATP + CoA + fa1 → PPi + AMP + fa1coa | cytosol | 6.2.1.2, 6.2.1.3 | CP063121_1_1369 or CP063121_1_1817 | -
FACOAL150(anteiso) | ATP + CoA + fa4 → PPi + AMP + fa4coa | cytosol | 6.2.1.2, 6.2.1.3 | CP063121_1_1369 or CP063121_1_1817 | -
FACOAL150(ISO) | ATP + CoA + fa3 → PPi + AMP + fa3coa | cytosol | 6.2.1.2, 6.2.1.3 | CP063121_1_1369 or CP063121_1_1817 | -
FACOAL160(ISO) | ATP + CoA + fa6 → PPi + AMP + fa6coa | cytosol | 6.2.1.2, 6.2.1.3 | CP063121_1_1369 or CP063121_1_1817 | -
FACOAL170(anteiso) | ATP + CoA + fa12 → PPi + AMP + fa12coa | cytosol | 6.2.1.2, 6.2.1.3 | CP063121_1_1369 or CP063121_1_1817 | -
FACOAL170(ISO) | ATP + CoA + fa11 → PPi + AMP + fa11coa | cytosol | 6.2.1.2, 6.2.1.3 | CP063121_1_1369 or CP063121_1_1817 | -
(3R)-3-Hydroxybutanoyl-[acyl-carrier-protein] hydro-lyase | (R)-3-Hydroxybutanoyl-[acyl-carrier protein] → H2O + But-2-enoyl-[acyl-carrier protein] | cytosol | 4.2.1.59 | CP063121_1_1469 or CP063121_1_909 | -
3-hydroxyacyl-[acyl-carrier-protein] dehydratase (n-C4:0) | (R)-3-Hydroxyacyl-[acyl-carrier protein] ⇌ H2O + But-2-enoyl-[acyl-carrier protein] | cytosol | 4.2.1.59 | CP063121_1_1469 or CP063121_1_909 | -
(3R)-3-Hydroxybutanoyl-[acyl-carrier-protein] hydro-lyase | D-3-Hydroxyhexanoyl-[acp] ⇌ H2O + (2E)-Hexenoyl-[acp] | cytosol | 2.3.1.85, 2.3.1.86 | CP063121_1_1369 or CP063121_1_1469 or CP063121_1_1817 or CP063121_1_909 | -
(3R)-3-Hydroxypalmitoyl-[acyl-carrier-protein] hydro-lyase | R-3-hydroxypalmitoyl-acyl-carrierprotein- ⇌ H2O + (2E)-Hexadecenoyl-[acp] | cytosol | 2.3.1.85, 2.3.1.86 | CP063121_1_1369 or CP063121_1_1469 or CP063121_1_1817 or CP063121_1_909 | -
(3R)-3-Hydroxybutanoyl-[acyl-carrier-protein] hydro-lyase | (R)-3-Hydroxyoctanoyl-[acyl-carrier protein] → H2O + (2E)-Octenoyl-[acp] | cytosol | 2.3.1.85, 2.3.1.86 | CP063121_1_1369 or CP063121_1_1469 or CP063121_1_1817 or CP063121_1_909 | -
(3R)-3-Hydroxypalmitoyl-[acyl-carrier-protein] hydro-lyase | HMA ⇌ H2O + (2E)-Tetradecenoyl-[acp] | cytosol | 2.3.1.85, 2.3.1.86 | CP063121_1_1369 or CP063121_1_1469 or CP063121_1_1817 or CP063121_1_909 | -
(3R)-3-Hydroxypalmitoyl-[acyl-carrier-protein]:NADP+ oxidoreductase | NADP + R-3-hydroxypalmitoyl-acyl-carrierprotein- ⇌ H+ + NADPH + 3-oxohexadecanoyl-acp | cytosol | 2.3.1.85, 2.3.1.86 | CP063121_1_1369 or CP063121_1_1817 or CP063121_1_207 or CP063121_1_211 | -
(3R)-3-Hydroxyhexanoyl-[acyl-carrier-protein]:NADP+ oxidoreductase | NADP + D-3-Hydroxyhexanoyl-[acp] ⇌ H+ + NADPH + 3-Oxohexanoyl-[acp] | cytosol | 2.3.1.85, 2.3.1.86 | CP063121_1_1369 or CP063121_1_1817 or CP063121_1_207 or CP063121_1_211 | -
(3R)-3-Hydroxybutanoyl-[acyl-carrier protein]:NADP+ oxidoreductase | NADP + (R)-3-Hydroxybutanoyl-[acyl-carrier protein] ⇌ H+ + NADPH + Acetoacetyl-ACP | cytosol | 2.3.1.85, 2.3.1.86 | CP063121_1_1369 or CP063121_1_1817 or CP063121_1_207 or CP063121_1_211 | -
(3R)-3-Hydroxydodecanoyl-[acyl-carrier-protein]:NADP+ oxidoreductase | NADP + D-3-Hydroxydodecanoyl-[acp] ⇌ H+ + NADPH + 3-oxododecanoyl-acp | cytosol | 2.3.1.85, 2.3.1.86 | CP063121_1_1369 or CP063121_1_1817 or CP063121_1_207 or CP063121_1_211 | -
(3R)-3-Hydroxyoctanoyl-[acyl-carrier-protein]:NADP+ oxidoreductase | NADP + (R)-3-Hydroxyoctanoyl-[acyl-carrier protein] ⇌ H+ + NADPH + 3-oxooctanoyl-acp | cytosol | 2.3.1.85, 2.3.1.86 | CP063121_1_1369 or CP063121_1_1817 or CP063121_1_207 or CP063121_1_211 | -
(3R)-3-Hydroxytetradecanoyl-[acyl-carrier-protein]:NADP+ oxidoreductase | NADP + HMA ⇌ H+ + NADPH + 3-oxotetradecanoyl-acp | cytosol | 2.3.1.85, 2.3.1.86 | CP063121_1_1369 or CP063121_1_1817 or CP063121_1_207 or CP063121_1_211 | -
Octanoyl-[acyl-carrier protein]:malonyl-[acyl-carrier-protein] C-acyltransferase (decarboxylating) | H+ + Octanoyl-ACP + Malonyl-acyl-carrierprotein- → CO2 + 3-oxodecanoyl-acp + ACP | cytosol | 2.3.1.85, 2.3.1.86 | CP063121_1_1369 or CP063121_1_1614 or CP063121_1_1817 or CP063121_1_208 or CP063121_1_213 | -
(3R)-3-Hydroxydecanoyl-[acyl-carrier-protein]:NADP+ oxidoreductase | H+ + NADPH + 3-oxodecanoyl-acp → NADP + (R)-3-Hydroxydecanoyl-[acyl-carrier protein] | cytosol | 2.3.1.85, 2.3.1.86 | CP063121_1_1369 or CP063121_1_1817 or CP063121_1_207 or CP063121_1_211 | -
(3R)-3-Hydroxybutanoyl-[acyl-carrier-protein] hydro-lyase | (R)-3-Hydroxydecanoyl-[acyl-carrier protein] ⇌ H2O + (2E)-Decenoyl-[acp] | cytosol | 2.3.1.85, 2.3.1.86 | CP063121_1_1369 or CP063121_1_1469 or CP063121_1_1817 or CP063121_1_909 | -
Tetradecanoyl-[acyl-carrier protein]:malonyl-[acyl-carrier-protein] C-acyltransferase (decarboxylating) | H+ + Myristoyl-ACP + Malonyl-acyl-carrierprotein- → CO2 + 3-oxohexadecanoyl-acp + ACP | cytosol | 2.3.1.85, 2.3.1.86 | CP063121_1_1369 or CP063121_1_1614 or CP063121_1_1817 or CP063121_1_208 or CP063121_1_213 | -
dodecanoyl-[acyl-carrier-protein]:malonyl-[acyl-carrier-protein] C-acyltransferase (decarboxylating) | H+ + Dodecanoyl-ACP + Malonyl-acyl-carrierprotein- → CO2 + 3-oxotetradecanoyl-acp + ACP | cytosol | 2.3.1.85, 2.3.1.86 | CP063121_1_1369 or CP063121_1_1614 or CP063121_1_1817 or CP063121_1_208 or CP063121_1_213 | -
butyryl-[acyl-carrier protein]:malonyl-[acyl-carrier-protein] C-acyltransferase (decarboxylating) | H+ + Butyryl-ACP + Malonyl-acyl-carrierprotein- → CO2 + 3-Oxohexanoyl-[acp] + ACP | cytosol | 2.3.1.85, 2.3.1.86 | CP063121_1_1369 or CP063121_1_1614 or CP063121_1_1817 or CP063121_1_208 or CP063121_1_213 | -
Acyl-[acyl-carrier-protein]:malonyl-[acyl-carrier-protein] C-acyltransferase (decarboxylating) | H+ + Malonyl-acyl-carrierprotein- + Acetyl-ACP → CO2 + Acetoacetyl-ACP + ACP | cytosol | 2.3.1.85, 2.3.1.86 | CP063121_1_1369 or CP063121_1_1614 or CP063121_1_1817 or CP063121_1_208 or CP063121_1_213 | -
Decanoyl-[acyl-carrier protein]:malonyl-[acyl-carrier-protein] C-acyltransferase (decarboxylating) | H+ + Decanoyl-ACP + Malonyl-acyl-carrierprotein- → CO2 + 3-oxododecanoyl-acp + ACP | cytosol | 2.3.1.85, 2.3.1.86 | CP063121_1_1369 or CP063121_1_1614 or CP063121_1_1817 or CP063121_1_208 or CP063121_1_213 | -
hexanoyl-[acyl-carrier protein]:malonyl-[acyl-carrier-protein] C-acyltransferase (decarboxylating) | H+ + Hexanoyl-ACP + Malonyl-acyl-carrierprotein- → CO2 + 3-oxooctanoyl-acp + ACP | cytosol | 2.3.1.85, 2.3.1.86 | CP063121_1_1369 or CP063121_1_1614 or CP063121_1_1817 or CP063121_1_208 or CP063121_1_213 | -
4-methyl-3-oxo-hexanoyl-ACP:NADP+ oxidoreductase | H+ + NADPH + 4-methyl-3-oxo-hexanoyl-ACP ⇌ NADP + 4-methyl-3-hydroxy-hexanoyl-ACP | cytosol | 1.1.1.100 | CP063121_1_207 or CP063121_1_211 | -
6-methyl-3-oxo-octanoyl-ACP:NADP+ oxidoreductase | H+ + NADPH + 6-methyl-3-oxo-octanoyl-ACP ⇌ NADP + 6-methyl-3-hydroxy-octanoyl-ACP | cytosol | 1.1.1.100 | CP063121_1_207 or CP063121_1_211 | -
8-methyl-3-oxo-decanoyl-ACP:NADP+ oxidoreductase | H+ + NADPH + 8-methyl-3-oxo-decanoyl-ACP ⇌ NADP + 8-methyl-3-hydroxy-decanoyl-ACP | cytosol | 1.1.1.100 | CP063121_1_207 or CP063121_1_211 | -
10-methyl-3-oxo-dodecanoyl-ACP:NADP+ oxidoreductase | H+ + NADPH + 10-methyl-3-oxo-dodecanoyl-ACP ⇌ NADP + 10-methyl-3-hydroxy-dodecanoyl-ACP | cytosol | 1.1.1.100 | CP063121_1_207 or CP063121_1_211 | -
12-methyl-3-oxo-tetra-decanoyl-ACP:NADP+ oxidoreductase | H+ + NADPH + 12-methyl-3-oxo-tetra-decanoyl-ACP ⇌ NADP + 12-methyl-3-hydroxy-tetra-decanoyl-ACP | cytosol | 1.1.1.100 | CP063121_1_207 or CP063121_1_211 | -
14-methyl-3-oxo-hexa-decanoyl-ACP:NADP+ oxidoreductase | H+ + NADPH + 14-methyl-3-oxo-hexa-decanoyl-ACP ⇌ NADP + 14-methyl-3-hydroxy-hexa-decanoyl-ACP | cytosol | 1.1.1.100 | CP063121_1_207 or CP063121_1_211 | -
5-methyl-3-oxo-hexanoyl-ACP:NADP+ oxidoreductase | H+ + NADPH + 5-methyl-3-oxo-hexanoyl-ACP ⇌ NADP + 5-methyl-3-hydroxy-hexanoyl-ACP | cytosol | 1.1.1.100 | CP063121_1_207 or CP063121_1_211 | -
7-methyl-3-oxo-octanoyl-ACP:NADP+ oxidoreductase | H+ + NADPH + 7-methyl-3-oxo-octanoyl-ACP ⇌ NADP + 7-methyl-3-hydroxy-octanoyl-ACP | cytosol | 1.1.1.100 | CP063121_1_207 or CP063121_1_211 | -
9-methyl-3-oxo-decanoyl-ACP:NADP+ oxidoreductase | H+ + NADPH + 9-methyl-3-oxo-decanoyl-ACP ⇌ NADP + 9-methyl-3-hydroxy-decanoyl-ACP | cytosol | 1.1.1.100 | CP063121_1_207 or CP063121_1_211 | -
11-methyl-3-oxo-dodecanoyl-ACP:NADP+ oxidoreductase | H+ + NADPH + 11-methyl-3-oxo-dodecanoyl-ACP ⇌ NADP + 11-methyl-3-hydroxy-dodecanoyl-ACP | cytosol | 1.1.1.100 | CP063121_1_207 or CP063121_1_211 | -
13-methyl-3-oxo-tetra-decanoyl-ACP:NADP+ oxidoreductase | H+ + NADPH + 13-methyl-3-oxo-tetra-decanoyl-ACP ⇌ NADP + 13-methyl-3-hydroxy-tetra-decanoyl-ACP | cytosol | 1.1.1.100 | CP063121_1_207 or CP063121_1_211 | -
15-methyl-3-oxo-hexa-decanoyl-ACP:NADP+ oxidoreductase | H+ + NADPH + 15-methyl-3-oxo-hexa-decanoyl-ACP ⇌ NADP + 15-methyl-3-hydroxy-hexa-decanoyl-ACP | cytosol | 1.1.1.100 | CP063121_1_207 or CP063121_1_211 | -
4-methyl-3-oxo-pentanoyl-ACP:NADP+ oxidoreductase | H+ + NADPH + 4-methyl-3-oxo-pentanoyl-ACP ⇌ NADP + 4-methyl-3-hydroxy-pentanoyl-ACP | cytosol | 1.1.1.100 | CP063121_1_207 or CP063121_1_211 | -
6-methyl-3-oxo-heptanoyl-ACP:NADP+ oxidoreductase | H+ + NADPH + 6-methyl-3-oxo-heptanoyl-ACP ⇌ NADP + 6-methyl-3-hydroxy-heptanoyl-ACP | cytosol | 1.1.1.100 | CP063121_1_207 or CP063121_1_211 | -
8-methyl-3-oxo-nonanoyl-ACP:NADP+ oxidoreductase | H+ + NADPH + 8-methyl-3-oxo-nonanoyl-ACP ⇌ NADP + 8-methyl-3-hydroxy-nonanoyl-ACP | cytosol | 1.1.1.100 | CP063121_1_207 or CP063121_1_211 | -
10-methyl-3-oxo-undecanoyl-ACP:NADP+ oxidoreductase | H+ + NADPH + 10-methyl-3-oxo-undecanoyl-ACP ⇌ NADP + 10-methyl-3-hydroxy-undecanoyl-ACP | cytosol | 1.1.1.100 | CP063121_1_207 or CP063121_1_211 | -
12-methyl-3-oxo-tridecanoyl-ACP:NADP+ oxidoreductase | H+ + NADPH + 12-methyl-3-oxo-tridecanoyl-ACP ⇌ NADP + 12-methyl-3-hydroxy-tridecanoyl-ACP | cytosol | 1.1.1.100 | CP063121_1_207 or CP063121_1_211 | -
14-methyl-3-oxo-pentadecanoyl-ACP:NADP+ oxidoreductase | H+ + NADPH + 14-methyl-3-oxo-pentadecanoyl-ACP ⇌ NADP + 14-methyl-3-hydroxy-pentadecanoyl-ACP | cytosol | 1.1.1.100 | CP063121_1_207 or CP063121_1_211 | -
3-Hydroxyoctodecanoyl-ACP:NADP+ oxidoreductase | H+ + NADPH + 3-Oxooctodecanoyl-ACP ⇌ NADP + 3-Hydroxyoctodecanoyl-ACP | cytosol | 1.1.1.100 | CP063121_1_207 or CP063121_1_211 | -
Dodecanoyl-[acyl-carrier-protein] hydrolase | H2O + Dodecanoyl-ACP → H+ + ACP + ddca | cytosol | 3.1.2.21 | CP063121_1_927 | -
acyl-coenzyme A ligase | ATP + CoA + ddca → PPi + H+ + AMP + Lauroyl-CoA | cytosol | 6.2.1.2, 6.2.1.3 | CP063121_1_1369 or CP063121_1_1817 | -
(3R)-3-Hydroxypalmitoyl-[acyl-carrier protein] hydro-lyase | R-3-hydroxypalmitoyl-acyl-carrierprotein- ⇌ H2O + 2-Hexadecenoyl-[acyl-carrier protein] | cytosol | 4.2.1.59 | CP063121_1_1469 or CP063121_1_909 | -
3-oxoacyl-[acyl-carrier-protein] synthase (n-C12:1) | H+ + Malonyl-acyl-carrierprotein- + cis-dec-3-enoyl-[acyl-carrier protein] → CO2 + ACP + 3-oxo-cis-dodec-5-enoyl-[acyl-carrier protein] | cytosol | 2.3.1.179, 2.3.1.41 | CP063121_1_1614 or CP063121_1_208 | -
3-oxoacyl-[acyl-carrier-protein] reductase (n-C12:1) | H+ + NADPH + 3-oxo-cis-dodec-5-enoyl-[acyl-carrier protein] ⇌ NADP + (R)-3-hydroxy-cis-dodec-5-enoyl-[acyl-carrier protein] | cytosol | 1.1.1.100 | CP063121_1_207 or CP063121_1_211 | -
3-hydroxyacyl-[acyl-carrier-protein] dehydratase (n-C12:1) | (R)-3-hydroxy-cis-dodec-5-enoyl-[acyl-carrier protein] → H2O + trans-3-cis-5-dodecenoyl-[acyl-carrier protein] | cytosol | 4.2.1.59 | CP063121_1_1469 or CP063121_1_909 | -
3-oxoacyl-[acyl-carrier-protein] synthase (n-C14:1) | H+ + Malonyl-acyl-carrierprotein- + cis-dodec-5-enoyl-[acyl-carrier protein] → CO2 + ACP + 3-oxo-cis-myristol-7-eoyl-[acyl-carrier protein] | cytosol | 2.3.1.179, 2.3.1.41 | CP063121_1_1614 or CP063121_1_208 | -
3-oxoacyl-[acyl-carrier-protein] reductase (n-C14:1) | H+ + NADPH + 3-oxo-cis-myristol-7-eoyl-[acyl-carrier protein] ⇌ NADP + (R)-3-hydroxy-cis-myristol-7-eoyl-[acyl-carrier protein] | cytosol | 1.1.1.100 | CP063121_1_207 or CP063121_1_211 | -
3-hydroxyacyl-[acyl-carrier-protein] dehydratase (n-C14:1) | (R)-3-hydroxy-cis-myristol-7-eoyl-[acyl-carrier protein] → H2O + trans-3-cis-7-myristoleoyl-[acyl-carrier protein] | cytosol | 4.2.1.59 | CP063121_1_1469 or CP063121_1_909 | -
3-oxoacyl-[acyl-carrier-protein] synthase (n-C16:1) | H+ + Malonyl-acyl-carrierprotein- + Tetradecenoyl-ACP → CO2 + ACP + 3-oxo-cis-palm-9-eoyl-[acyl-carrier protein] | cytosol | 2.3.1.179, 2.3.1.41 | CP063121_1_1614 or CP063121_1_208 | -
3-oxoacyl-[acyl-carrier-protein] reductase (n-C16:1) | H+ + NADPH + 3-oxo-cis-palm-9-eoyl-[acyl-carrier protein] ⇌ NADP + (R)-3-hydroxy-cis-palm-9-eoyl-[acyl-carrier protein] | cytosol | 1.1.1.100 | CP063121_1_207 or CP063121_1_211 | -
3-hydroxyacyl-[acyl-carrier-protein] dehydratase (n-C16:1) | (R)-3-hydroxy-cis-palm-9-eoyl-[acyl-carrier protein] → H2O + trans-3-cis-9-palmitoleoyl-[acyl-carrier protein] | cytosol | 4.2.1.59 | CP063121_1_1469 or CP063121_1_909 | -
3-oxoacyl-[acyl-carrier-protein] synthase (n-C18:0) | H+ + Malonyl-acyl-carrierprotein- + Palmitoyl-ACP → CO2 + ACP + 3-Oxooctadecanoyl-[acyl-carrier protein] | cytosol | 2.3.1.179, 2.3.1.41 | CP063121_1_1614 or CP063121_1_208 | -
3-oxoacyl-[acyl-carrier-protein] reductase (n-C18:0) | H+ + NADPH + 3-Oxooctadecanoyl-[acyl-carrier protein] ⇌ NADP + R-3-Hydroxyoctadecanoyl-acyl-carrierprotein- | cytosol | 1.1.1.100 | CP063121_1_207 or CP063121_1_211 | -
3-hydroxyacyl-[acyl-carrier-protein] dehydratase (n-C18:0) | R-3-Hydroxyoctadecanoyl-acyl-carrierprotein- → H2O + trans-octadec-2-enoyl-[acyl-carrier protein] | cytosol | 4.2.1.59 | CP063121_1_1469 or CP063121_1_909 | -
3-oxoacyl-[acyl-carrier-protein] synthase (n-C18:1) | H+ + Malonyl-acyl-carrierprotein- + Hexadecenoyl-ACP → CO2 + ACP + 3-oxo-cis-vacc-11-enoyl-[acyl-carrier protein] | cytosol | 2.3.1.179, 2.3.1.41 | CP063121_1_1614 or CP063121_1_208 | -
3-oxoacyl-[acyl-carrier-protein] reductase (n-C18:1) | H+ + NADPH + 3-oxo-cis-vacc-11-enoyl-[acyl-carrier protein] ⇌ NADP + (R)-3-hydroxy-cis-vacc-11-enoyl-[acyl-carrier protein] | cytosol | 1.1.1.100 | CP063121_1_207 or CP063121_1_211 | -
3-hydroxyacyl-[acyl-carrier-protein] dehydratase (n-C18:1) | (R)-3-hydroxy-cis-vacc-11-enoyl-[acyl-carrier protein] → H2O + trans-3-cis-11-vacceoyl-[acyl-carrier protein] | cytosol | 4.2.1.59 | CP063121_1_1469 or CP063121_1_909 | -
fatty-acyl-ACP hydrolase | H2O + Decanoyl-ACP → H+ + ACP + Decanoate | cytosol | 3.1.2.14 | - | -
fatty-acid--CoA ligase (decanoate), peroxisomal | ATP + CoA + Decanoate → PPi + H+ + AMP + Decanoyl-CoA | cytosol | 6.2.1.2, 6.2.1.3 | CP063121_1_1369 or CP063121_1_1817 | -
fatty-acyl-ACP hydrolase | H2O + Myristoyl-ACP → H+ + ACP + Myristic acid | cytosol | 3.1.2.14 | - | -
acyl-coenzyme A ligase | ATP + CoA + Myristic acid → PPi + H+ + AMP + Myristoyl-CoA | cytosol | 6.2.1.2, 6.2.1.3 | CP063121_1_1369 or CP063121_1_1817 | -
fatty-acyl-ACP hydrolase | H2O + Octanoyl-ACP → H+ + ACP + octanoate | cytosol | 3.1.2.14 | - | -
octanoyl-CoA ligase | ATP + CoA + octanoate → PPi + H+ + AMP + Octanoyl-CoA | cytosol | 6.2.1.2, 6.2.1.3 | CP063121_1_1369 or CP063121_1_1817 | -
fatty-acid-CoA ligase (decanoate transport via vectoral Co-A coupling) | ATP [cytosol] + CoA [cytosol] + H+ [extracellular space] + Decanoate [extracellular space] → PPi [cytosol] + 2 H+ [cytosol] + AMP [cytosol] + Decanoyl-CoA [cytosol] | several | 6.2.1.2, 6.2.1.3 | CP063121_1_1369 or CP063121_1_1817 | -
fatty-acid-CoA ligase (dodecanoate transport via vectoral Co-A coupling) | ATP [cytosol] + CoA [cytosol] + H+ [extracellular space] + ddca [extracellular space] → PPi [cytosol] + 2 H+ [cytosol] + AMP [cytosol] + Lauroyl-CoA [cytosol] | several | 6.2.1.2, 6.2.1.3 | CP063121_1_1369 or CP063121_1_1817 | -
fatty-acid-CoA ligase (tetradecanoate transport via vectoral Co-A coupling) | ATP [cytosol] + CoA [cytosol] + H+ [extracellular space] + Myristic acid [extracellular space] → PPi [cytosol] + 2 H+ [cytosol] + AMP [cytosol] + Myristoyl-CoA [cytosol] | several | 6.2.1.2, 6.2.1.3 | CP063121_1_1369 or CP063121_1_1817 | -
fatty-acid-CoA ligase (tetradecenoate transport via vectoral Co-A coupling) | ATP [cytosol] + CoA [cytosol] + H+ [extracellular space] + tetradecenoate [extracellular space] → PPi [cytosol] + H+ [cytosol] + AMP [cytosol] + Tetradecenoyl-CoA [cytosol] | several | 6.2.1.2, 6.2.1.3 | CP063121_1_1369 or CP063121_1_1817 | -
fatty-acid-CoA ligase (hexadecanoate transport via vectoral Co-A coupling) | ATP [cytosol] + CoA [cytosol] + H+ [extracellular space] + Palmitate [extracellular space] → PPi [cytosol] + 2 H+ [cytosol] + AMP [cytosol] + Palmitoyl-CoA [cytosol] | several | 6.2.1.2, 6.2.1.3 | CP063121_1_1369 or CP063121_1_1817 | -
fatty-acid-CoA ligase (hexadecenoate transport via vectoral Co-A coupling) | ATP [cytosol] + CoA [cytosol] + H+ [extracellular space] + hexadecenoate [extracellular space] → PPi [cytosol] + H+ [cytosol] + AMP [cytosol] + Hexadecenoyl-CoA [cytosol] | several | 6.2.1.2, 6.2.1.3 | CP063121_1_1369 or CP063121_1_1817 | -
fatty-acid-CoA ligase (octadecanoate transport via vectoral Co-A coupling) | ATP [cytosol] + CoA [cytosol] + H+ [extracellular space] + ocdca [extracellular space] → PPi [cytosol] + 2 H+ [cytosol] + AMP [cytosol] + strcoa [cytosol] | several | 6.2.1.2, 6.2.1.3 | CP063121_1_1369 or CP063121_1_1817 | -
fatty-acid-CoA ligase (octadecenoate transport via vectoral Co-A coupling) | ATP [cytosol] + CoA [cytosol] + H+ [extracellular space] + octadecenoate [extracellular space] → PPi [cytosol] + H+ [cytosol] + AMP [cytosol] + Octadecenoyl-CoA [cytosol] | several | 6.2.1.2, 6.2.1.3 | CP063121_1_1369 or CP063121_1_1817 | -
fatty-acid-CoA ligase (hexanoate transport via vectoral Co-A coupling) | ATP [cytosol] + CoA [cytosol] + H+ [extracellular space] + Hexanoate [extracellular space] → PPi [cytosol] + 2 H+ [cytosol] + AMP [cytosol] + Hexanoyl-CoA [cytosol] | several | 6.2.1.2, 6.2.1.3 | CP063121_1_1369 or CP063121_1_1817 | -
fatty-acid-CoA ligase (octanoate transport via vectoral Co-A coupling) | ATP [cytosol] + CoA [cytosol] + H+ [extracellular space] + octanoate [extracellular space] → PPi [cytosol] + 2 H+ [cytosol] + AMP [cytosol] + Octanoyl-CoA [cytosol] | several | 6.2.1.2, 6.2.1.3 | CP063121_1_1369 or CP063121_1_1817 | -
fatty-acid--CoA ligase (octadecynoate) | ATP + CoA + octadecynoate → PPi + AMP + Octadecynoyl-CoA | cytosol | 6.2.1.2, 6.2.1.3 | CP063121_1_1369 or CP063121_1_1817 | -
fatty-acyl-ACP hydrolase | H2O + Octadecanoyl-ACP → H+ + ACP + ocdca | cytosol | 3.1.2.14 | - | -
acyl-coenzyme A ligase | ATP + CoA + ocdca → PPi + H+ + AMP + strcoa | cytosol | 6.2.1.2, 6.2.1.3 | CP063121_1_1369 or CP063121_1_1817 | -
fatty-acid--CoA ligase (Iso-C16:1) | ATP + CoA + Fatty acid (Iso-C16:1) ⇌ PPi + H+ + AMP + Iso-C16:1 CoA | cytosol | 6.2.1.2, 6.2.1.3 | CP063121_1_1369 or CP063121_1_1817 | -
fatty-acid--CoA ligase (anteiso-C17:1) | ATP + CoA + Fatty acid (Anteiso-C17:1) ⇌ PPi + H+ + AMP + Anteiso-C17:1 CoA | cytosol | 6.2.1.2, 6.2.1.3 | CP063121_1_1369 or CP063121_1_1817 | -
fatty-acid--CoA ligase (Iso-C17:1) | ATP + CoA + Fatty acid (Iso-C17:1) ⇌ PPi + H+ + AMP + Iso-C17:1 CoA | cytosol | 6.2.1.2, 6.2.1.3 | CP063121_1_1369 or CP063121_1_1817 | -
fatty-acid--CoA ligase (Iso-C14:0) | ATP + CoA + fa1 → PPi + AMP + Iso-C14:0 CoA | cytosol | 6.2.1.2, 6.2.1.3 | CP063121_1_1369 or CP063121_1_1817 | -
fatty-acid--CoA ligase (anteiso-C15:0) | ATP + CoA + fa4 → PPi + AMP + Anteiso-C15:0 CoA | cytosol | 6.2.1.2, 6.2.1.3 | CP063121_1_1369 or CP063121_1_1817 | -
fatty-acid--CoA ligase (Iso-C15:0) | ATP + CoA + fa3 → PPi + AMP + Iso-C15:0 CoA | cytosol | 6.2.1.2, 6.2.1.3 | CP063121_1_1369 or CP063121_1_1817 | -
fatty-acid--CoA ligase (Iso-C16:0) | ATP + CoA + fa6 → PPi + AMP + Iso-C16:0 CoA | cytosol | 6.2.1.2, 6.2.1.3 | CP063121_1_1369 or CP063121_1_1817 | -
fatty-acid--CoA ligase (Iso-C17:0) | ATP + CoA + fa11 → PPi + AMP + Iso-C17:0 CoA | cytosol | 6.2.1.2, 6.2.1.3 | CP063121_1_1369 or CP063121_1_1817 | -
rxn11700 | H2O + Stearoyl-[acyl-carrier protein] → H+ + ACP + ocdca | cytosol | 3.1.2.14 | - | -
acyl coa transferase (c18:1(c9)) | ATP + CoA + Oleate → PPi + H+ + AMP + cis-octadec-9-enoyl-coa | cytosol | 6.2.1.2, 6.2.1.3 | CP063121_1_1369 or CP063121_1_1817 | -
b-ketoacyl synthetase (Iso-C14:0) | 12 H+ + 8 NADPH + 4 Malonyl-acyl-carrierprotein- + Iso-C6:0 ACP → 4 H2O + 4 CO2 + 8 NADP + 4 ACP + Iso-C14:0 ACP | cytosol | 2.3.1.179, 2.3.1.41 | CP063121_1_1614 or CP063121_1_208 | -
b-ketoacyl synthetase (Iso-C15:0) | 12 H+ + 8 NADPH + 4 Malonyl-acyl-carrierprotein- + Iso-C7:0 ACP → 4 H2O + 4 CO2 + 8 NADP + 4 ACP + iso-C15:0 ACP | cytosol | 2.3.1.179, 2.3.1.41 | CP063121_1_1614 or CP063121_1_208 | -
b-ketoacyl synthetase (C15:0) | 15 H+ + 10 NADPH + 5 Malonyl-acyl-carrierprotein- + Fatty Acid (n-C5:0 ACP) → 5 H2O + 5 CO2 + 10 NADP + 5 ACP + pentadecanoyl-ACP (n-C15:0ACP) | cytosol | 2.3.1.179, 2.3.1.41 | CP063121_1_1614 or CP063121_1_208 | -
b-ketoacyl synthetase (Iso-C16:0) | 15 H+ + 10 NADPH + 5 Malonyl-acyl-carrierprotein- + Iso-C6:0 ACP → 5 H2O + 5 CO2 + 10 NADP + 5 ACP + Iso-C16:0 ACP | cytosol | 2.3.1.179, 2.3.1.41 | CP063121_1_1614 or CP063121_1_208 | -
b-ketoacyl synthetase (C17:0) | 18 H+ + 12 NADPH + 6 Malonyl-acyl-carrierprotein- + Fatty Acid (n-C5:0 ACP) → 6 H2O + 6 CO2 + 12 NADP + 6 ACP + heptadecanoyl-ACP (n-C17:0ACP) | cytosol | 2.3.1.179, 2.3.1.41 | CP063121_1_1614 or CP063121_1_208 | -

Subsystem: stearate biosynthesis IV